One subsystem of reduced_model_S2 (LewisLabUCSD/iCHO3K), a genome-scale metabolic model of an organism or community that the file does not name: 80 reactions and 120 genes.

1. glycerol kinase, EC 2.7.1.30
   atp c10h12n5o13p3 + glycerol -> proton + adp c10h12n5o10p2 + glycerol 3-phosphate  (mitochondrion)
   Genes: Gk5

2. CDP-Diacylglycerol-Glycerol-3-Phosphate 3-Phosphatidyltransferase
   glycerol 3-phosphate + cytidine-5'-diphosphate-diacylglycerol -> proton + cmp c9h12n3o8p + phosphatidyl glycerol phosphate  (mitochondrion)
   Genes: Pgs1

3. glycerol-3-phosphate acyltransferase
   glycerol 3-phosphate + rtotalcoa -> coenzyme a + lysophosphatidic acid  (mitochondrion)
   Genes: Gpam or Gpat2

4. 1-acylglycerol-3-phosphate O-acyltransferase 1
   rtotal2coa + lysophosphatidic acid -> coenzyme a + phosphatidate(2-)  (mitochondrion)
   Genes: Agpat5 or Gpat2 or Agpat4 or Abhd5 or Mboat2 or Gpat3 or Agpat2 or Agpat1 or Agpat5 or Agpat3 or Lclat1

5. phosphatidate cytidylyltransferase
   proton + ctp c9h12n3o14p3 + phosphatidate(2-) -> diphosphate + cytidine-5'-diphosphate-diacylglycerol  (mitochondrion)
   Genes: Cds1 or Cds2

6. CDP-Diacylglycerol:Phosphatidylglycerol 3-Phosphatidyltransferase
   cytidine-5'-diphosphate-diacylglycerol + phosphatidylglycerol(1-) -> proton + cmp c9h12n3o8p + cardiolipin  (mitochondrion)
   Genes: Crls1

7. Formate Dehydrogenase
   2 proton + 2 nicotinamide adenine dinucleotide phosphate - reduced + palmitoyl-coa (n-c16:0coa) -> coenzyme a + 2 nicotinamide adenine dinucleotide phosphate + hexadecanol  (peroxisome)
   Genes: LOC100758702 or Far1

8. 1-Acyl-Glycerone-3-Phosphate:Long-Chain-Alcohol O-3-Phospho-2-Oxopropanyltransferase
   Dihydroxyacetone phosphate acyl ester + hexadecanol -> hexadecanoate (n-c16:0) + o-alkylglycerone phosphate(2-)  (peroxisome)
   Genes: Agps

9. ATP:Glycerone Phosphotransferase
   atp c10h12n5o13p3 + dihydroxyacetone -> proton + adp c10h12n5o10p2 + dihydroxyacetone phosphate  (extracellular space)
   Genes: Tkfc

10. phosphatidylethanolamine N-methyltransferase
   3 s-adenosyl-l-methionine + phosphatidylethanolamine -> 3 proton + 3 s-adenosyl-l-homocysteine + phosphatidylcholine  (endoplasmic reticulum)
   Genes: Pemt

11. choline phosphatase
   h2o + phosphatidylcholine -> proton + choline c5h14no + phosphatidate(2-)  (endoplasmic reticulum)
   Genes: Pld1 or Pld2 or Pld3 or Pld4

12. Phospholipase A2, extracellular
   h2o + phosphatidylcholine -> proton + lysophosphatidylcholine + r total 2 position  (extracellular space)
   Genes: Pla2g5 or Pla2g12a or Pla2g2f or Pla2g2d or Pla2g10 or Pla2g2e or Pla2g4e or Pla2g2a or Pla2g3 or Pla2g4b

13. Phosphatidylserine decarboxylase
   proton + phosphatidylserine -> co2 + phosphatidylethanolamine  (mitochondrion)
   Genes: Pisd

14. phosphatidylethanolamine N-methyltransferase
   3 s-adenosyl-l-methionine + phosphatidylethanolamine -> 3 proton + 3 s-adenosyl-l-homocysteine + phosphatidylcholine  (mitochondrion)
   Genes: Pemt

15. Alcohol Dehydrogenase (NADP+)
   nicotinamide adenine dinucleotide phosphate - reduced + Dihydroxyacetone phosphate acyl ester -> proton + nicotinamide adenine dinucleotide phosphate + lysophosphatidic acid  (cytosol)
   Genes: Akr1a1

16. Acylglycerol kinase
   atp c10h12n5o13p3 + Diacylglycerol -> proton + adp c10h12n5o10p2 + phosphatidate(2-)  (mitochondrion)
   Genes: Agk

17. Beta-Galactosidase, Lysosomal
   h2o + ganglioside gm1 -> d-galactose + n-acetyl-beta-d-galactosaminyl-(1->4)-[alpha-n-acetylneuraminosyl-(2->3)]-beta-d-galactosyl-beta-d-glucosyl-(1<->1)-ceramide anion  (lysosome)
   Genes: (Ctsa and Glb1 and Galns and Neu1 and Psap) or (Ctsa and Glb1 and Galns and Neu1 and Gm2a) or (Ctsa and Glb1 and Psap) or (Ctsa and Glb1 and Gm2a)

18. Hexosaminidase A, Lysosomal
   h2o + n-acetyl-beta-d-galactosaminyl-(1->4)-[alpha-n-acetylneuraminosyl-(2->3)]-beta-d-galactosyl-beta-d-glucosyl-(1<->1)-ceramide anion -> n-acetyl-d-galactosamine + alpha-n-acetylneuraminosyl-(2->3)-beta-d-galactosyl-(1->4)-beta-d-glucosylceramide(1-); gm3  (lysosome)
   Genes: Hexa and (LOC100756951 or LOC100756663 or LOC100766960) and Gm2a

19. Beta-Galactosidase, Lysosomal
   h2o + gibberellin a1(1-) -> d-galactose + gibberellin a2  (lysosome)
   Genes: (Ctsa and Glb1 and Galns and Neu1 and Psap) or (Ctsa and Glb1 and Galns and Neu1 and Gm2a) or (Ctsa and Glb1 and Psap) or (Ctsa and Glb1 and Gm2a)

20. Hexosaminidase A;Lysosomal Or Hexosaminidase B;Lysosomal
   h2o + gibberellin a2 -> n-acetyl-d-galactosamine + galactosyl glucosyl ceramide  (lysosome)
   Genes: Hexa and (LOC100756951 or LOC100756663 or LOC100766960) and Gm2a

21. Diacylglycerol phosphate kinase
   atp c10h12n5o13p3 + Diacylglycerol -> proton + adp c10h12n5o10p2 + phosphatidate(2-)  (cytosol)
   Genes: Agk

22. phosphatidate cytidylyltransferase
   proton + phosphatidate(2-) + ctp c9h12n3o14p3 -> diphosphate + cytidine-5'-diphosphate-diacylglycerol  (cytosol)
   Genes: Cds1 or Cds2

23. phosphatidyl-CMP: glycerophosphate phosphatidyltransferase
   glycerol 3-phosphate + cytidine-5'-diphosphate-diacylglycerol -> proton + cmp c9h12n3o8p + phosphatidyl glycerol phosphate  (cytosol)
   Genes: Pgs1

24. alkyl acylglycerol phosphoethanolamine transferase
   proton + 1-alkyl 2-acylglycerol + cdpethanolamine c11h19n4o11p2 <-> h2o + cmp c9h12n3o8p + 1-alkyl 2-acylglycerol 3-phosphoethanolamine  (cytosol)
   Genes: Cept1

25. phosphatidylinositol synthase (Homo sapiens)
   cytidine-5'-diphosphate-diacylglycerol + myo-inositol <-> proton + 1-phosphatidyl-1d-myo-inositol(1-) + cmp c9h12n3o8p  (cytosol)
   Genes: Cdipt

26. phosphatidylinositol 4-kinase
   atp c10h12n5o13p3 + 1-phosphatidyl-1d-myo-inositol(1-) -> proton + adp c10h12n5o10p2 + 1-phosphatidyl-1d-myo-inositol 4-phosphate(3-)  (cytosol)
   Genes: Pi4kb or Pi4k2a or Pi4ka

27. phosphatidylinositol 4-phosphate 5-kinase
   atp c10h12n5o13p3 + 1-phosphatidyl-1d-myo-inositol 4-phosphate(3-) -> proton + adp c10h12n5o10p2 + phosphatidylinositol 4,5-bisphosphate  (cytosol)
   Genes: LOC100750926 or Pip5k1a or Pip5k1c

28. phospholipase A2 (phosphatidylinositol)
   h2o + 1-phosphatidyl-1d-myo-inositol(1-) -> proton + r total 2 position + lysophosphatidylinositol  (cytosol)
   Genes: Pla2g4a or Pla2g4c or Pla2g4d or Pla2g4e or Pla2g4f or Pla2g6 or Pnpla1 or Pla2g4b

29. alkyl glycerol phosphate acyltransferase
   proton + r total 2 position + o-alkylglycerone phosphate(2-) -> h2o + 1-alkyl 2-acylglycerol 3-phosphate  (cytosol)
   Genes: Agpat1

30. alkyl glycerol phosphate hydrolase
   h2o + 1-alkyl 2-acylglycerol 3-phosphate -> phosphate + 1-alkyl 2-acylglycerol  (cytosol)

31. CDPethanolamine:1-Alkyl-2-Acylglycerol Ethanolaminephosphotransferase
   1-alkyl 2-acylglycerol + cdpethanolamine c11h19n4o11p2 -> cmp c9h12n3o8p + 1-alkyl 2-acylglycerol 3-phosphoethanolamine  (cytosol)
   Genes: Cept1 or Selenoi

32. alkyl acylglycerol phosphocholine transferase
   cdpcholine c14h25n4o11p2 + 1-alkyl 2-acylglycerol -> proton + h2o + 1-alkyl 2-acylglycerol 3-phosphocholine + cmp c9h12n3o8p  (cytosol)
   Genes: Cept1

33. Phospholipase A2 - Alkyl Acyl Pchol
   h2o + 1-alkyl 2-acylglycerol 3-phosphocholine -> proton + 1-alkyl 2-lysoglycerol 3-phosphocholine + r total 2 position  (cytosol)
   Genes: Pla2g4a or Pla2g4c or Pla2g4d or Pla2g4e or Pla2g4f or Pla2g6 or Pnpla1 or LOC100768312 or Pla2g4b or Pla2g6

34. Acyl Coenzyme A:1-Alkyl-Sn-Glycero-3-Phosphocholine O-Acyltransferase
   rtotalcoa c + 1-alkyl 2-lysoglycerol 3-phosphocholine -> coenzyme a + 1-alkyl 2-acylglycerol 3-phosphocholine  (cytosol)
   Genes: Lpcat2 or Lpcat3 or LOC103161085 or Lpcat4

35. alkyl glycerol phosphocholine acetyl transferase
   acetyl-coa + 1-alkyl 2-lysoglycerol 3-phosphocholine -> coenzyme a + 1-alkyl 2-acteylglycerol 3-phosphocholine  (cytosol)
   Genes: LOC100768815 or Lpcat2 or LOC103161085 or Lpcat3 or Lpcat4 or Lpgat1

36. Platelet-activating factor acetylhydrolase
   h2o + 1-alkyl 2-acteylglycerol 3-phosphocholine -> proton + acetate + 1-alkyl 2-lysoglycerol 3-phosphocholine  (cytosol)
   Genes: Pafah2 or (LOC100774126 and Pafah1b3) or Pafah1b1 or LOC100774126 or Pafah1b3

37. Lysophosphatidylinositol acyltransferase
   rtotalcoa c + lysophosphatidylinositol -> coenzyme a + 1-phosphatidyl-1d-myo-inositol(1-)  (cytosol)
   Genes: Mboat7

38. Phosphatidylglycerol phosphate phosphatase (cho)
   h2o + phosphatidyl glycerol phosphate -> phosphate + phosphatidylglycerol(1-)  (cytosol)
   Genes: Ptpmt1

39. phospholipase A2 (phosphatidylglycerol)
   h2o + phosphatidylglycerol(1-) -> proton + r total 2 position + 1 acyl phosphoglycerol  (cytosol)
   Genes: Pla2g2d or Pla2g10 or Pla2g2e or Pla2g2a

40. Lysophosphatidylglycerol acyltransferase
   rtotalcoa c + 1 acyl phosphoglycerol -> coenzyme a + phosphatidylglycerol(1-)  (cytosol)
   Genes: Mboat1 or Lpgat1

41. Alpha-Galactosidase, Lysosomal
   h2o + trihexosyl ceramide -> d-galactose + galactosyl glucosyl ceramide  (lysosome)
   Genes: Gla and Psap

42. 1- (Sn-Glycero-3-Phospho)-1D-Myo-Inositol Glycerophosphohydrolase
   h2o + sn-glycero-3-phospho-1-inositol -> proton + glycerol 3-phosphate + myo-inositol  (cytosol)
   Genes: Gde1

43. Glycerol-3-phosphate dehydrogenase, EC 1.1.1.8, 1.1.1.94
   proton + nicotinamide adenine dinucleotide - reduced + dihydroxyacetone phosphate <-> nicotinamide adenine dinucleotide + glycerol 3-phosphate  (cytosol)
   Genes: Gpd1 or Gpd1l

44. glycerol-3-phosphate acyltransferase
   glycerol 3-phosphate + rtotalcoa c -> coenzyme a + lysophosphatidic acid  (cytosol)
   Genes: Gpam or Gpat3 or Gpat4 or Gpat2

45. Sn-Glycero-3-Phospho-1-Inositol Inositolphosphohydrolase
   h2o + sn-glycero-3-phospho-1-inositol <-> proton + glycerol + 1d-myo-inositol 1-phosphate(2-)  (cytosol)
   Genes: Gdpd2

46. Ceramide phosphate Phosphatase
   h2o + ceramide 1-phosphate(2-) -> phosphate + n-acylsphingosine  (cytosol)
   Genes: Plpp3 or Plpp1 or Plpp2 or Plpp5 or Plpp7

47. alkyl glycerol phosphate reductase
   proton + nicotinamide adenine dinucleotide phosphate - reduced + 1-alkyldihydroxyacetone phosphate -> nicotinamide adenine dinucleotide phosphate + o-alkylglycerone phosphate(2-)  (cytosol)

48. choline phosphate cytididyltransferase, EC 2.7.7.15
   proton + ctp c9h12n3o14p3 + choline phosphate c5h13no4p -> diphosphate + cdpcholine c14h25n4o11p2  (cytosol)
   Genes: Pcyt1a or Pcyt1b

49. choline phosphotransferase
   Diacylglycerol + cdpcholine c14h25n4o11p2 -> proton + phosphatidylcholine + cmp c9h12n3o8p  (cytosol)
   Genes: Cept1 or Chpt1

50. Phosphatidylcholine:Sterol O-Acyltransferase
   chsterol c + phosphatidylcholine -> cholesterol ester + lysophosphatidylcholine  (cytosol)
   Genes: Lcat

51. lysophospholipase
   h2o + lysophosphatidylcholine -> proton + rtotal c + sn-glycero-3-phosphocholine  (cytosol)
   Genes: Pla2g4a or Lypla1 or LOC100759021

52. Glycerophosphodiester phosphodiesterase (Glycerophosphocholine), EC 3.1.4.2, 3.1.4.46
   h2o + sn-glycero-3-phosphocholine -> proton + glycerol 3-phosphate + choline c5h14no  (cytosol)
   Genes: Gpcpd1

53. Phosphatidylserine synthase 1 cho
   l-serine + phosphatidylcholine <-> phosphatidylserine + choline c5h14no  (cytosol)
   Genes: Ptdss1

54. Phosphatidylserine synthase 2 cho
   l-serine + phosphatidylethanolamine <-> phosphatidylserine + ethanolamine  (cytosol)
   Genes: LOC100763873 or Ptdss2 or Ptdss1

55. Ethanolamine kinase, EC 2.7.1.82
   atp c10h12n5o13p3 + ethanolamine -> proton + adp c10h12n5o10p2 + ethanolamine phosphate c2h7no4p  (cytosol)
   Genes: Etnk2 or Etnk1 or (Chkb and Chka)

56. phosphoethanolamine cytidyltransferase, EC 2.7.7.14
   proton + ctp c9h12n3o14p3 + ethanolamine phosphate c2h7no4p -> diphosphate + cdpethanolamine c11h19n4o11p2  (cytosol)
   Genes: Pcyt2

57. ethanolamine phosphotransferase, EC 2.7.8.1
   Diacylglycerol + cdpethanolamine c11h19n4o11p2 -> proton + phosphatidylethanolamine + cmp c9h12n3o8p  (cytosol)
   Genes: Cept1 or Selenoi

58. GapFill-R02056
   s-adenosyl-l-methionine + phosphatidylethanolamine <-> s-adenosyl-l-homocysteine + phosphatidyl-n-methylethanolamine  (cytosol)
   Genes: Pemt

59. RE0066, EC 2.1.1.103, 2.1.1.16, 2.1.1.71
   s-adenosyl-l-methionine + phosphatidyl-n-methylethanolamine -> 2 proton + s-adenosyl-l-homocysteine + phosphatidyl-n-dimethylethanolamine  (cytosol)

60. S-Adenosyl-L-Methionine:Phosphatidyl-N-Dimethylethanolamine N-Methyltransferase, EC 2.1.1.16, 2.1.1.71
   s-adenosyl-l-methionine + phosphatidyl-n-dimethylethanolamine -> s-adenosyl-l-homocysteine + phosphatidylcholine  (cytosol)
   Genes: Pemt

61. Phospholipase A2, cytosolic
   h2o + phosphatidylcholine -> proton + lysophosphatidylcholine + r total 2 position  (cytosol)
   Genes: Pla2g6 or Pla2g3 or Pla2g4a or Pla2g12a or Pla2g5 or Pla2g2f or Pla2g4b or Pla2g4e or Pla2g4c or Pla2g4f or LOC100768312 or Pla2g2a or Pla2g2e or Pla2g4d

62. Lysophosphatidylcholine acyltransferase
   rtotalcoa c + lysophosphatidylcholine -> coenzyme a + phosphatidylcholine  (cytosol)
   Genes: LOC100768815 or Lpcat2 or LOC103161085 or Lpcat3 or Lpcat4

63. Phospholipase D
   h2o + phosphatidylethanolamine -> proton + phosphatidate(2-) + ethanolamine  (cytosol)
   Genes: Pld1 or Pld3 or Pld2 or Pld4

64. S-Adenosyl-L-Methionine:Phosphatidylethanolamine N-Methyltransferase
   s-adenosyl-l-methionine + phosphatidylethanolamine -> 2 proton + s-adenosyl-l-homocysteine + pe-nme-ld-pool  (cytosol)
   Genes: Pemt

65. S-Adenosyl-L-Methionine:Phosphatidyl-N-Methylethanolamine N-Methyltransferase
   s-adenosyl-l-methionine + pe-nme-ld-pool -> proton + s-adenosyl-l-homocysteine + phosphatidyl-n-dimethylethanolamine  (cytosol)
   Genes: Pemt

66. phospholipase A2 (phosphatidylethanolamine)
   h2o + phosphatidylethanolamine -> proton + lysophosphatidylethanolamine + r total 2 position  (cytosol)
   Genes: Pla2g4d or Pla2g4f or Pla2g4b or Pla2g3 or Pla2g2f or LOC100761323 or Pla2g5 or Pla2g10 or Pla2g2d or Pla2g2e or Pla2g2a

67. Lysophospholipase
   h2o + lysophosphatidylethanolamine -> proton + r total 2 position + sn-glycerol-3-pe  (cytosol)
   Genes: Lypla2 or Pnpla6 or Pla2g15 or Pla2g4a or Pnpla7 or Pnpla8 or Plb1 or Aspg or Clcf1

68. Sn-Glycero-3-Phosphoethanolamine Glycerophosphohydrolase
   h2o + sn-glycerol-3-pe -> proton + glycerol 3-phosphate + ethanolamine  (cytosol)
   Genes: Gpcpd1

69. Lysophosphatidylethanolamine acyltransferase
   lysophosphatidylethanolamine + rtotalcoa c -> coenzyme a + phosphatidylethanolamine  (cytosol)
   Genes: Lpcat2 or Lpcat3 or LOC103161085 or Lpcat4

70. BiGGRxn49
   proton + phosphatidylserine <-> co2 + phosphatidylethanolamine  (cytosol)
   Genes: Pisd

71. Sphinganine 1-phosphate aldolase
   ethanolamine phosphate c2h7no4p + hexadecanal c16h32o -> sphinganine 1 phosphate c18h39no5p  (cytosol)
   Genes: Sgpl1

72. phospholipase A2 (phosphatidylserine)
   h2o + phosphatidylserine -> proton + r total 2 position + lysophosphatidylserine  (cytosol)
   Genes: Ddhd1 or Pla1a

73. Lysophosphatidylserine acyltransferase
   rtotalcoa c + lysophosphatidylserine -> coenzyme a + phosphatidylserine  (cytosol)
   Genes: Lpcat3 or Lpcat4 or Mboat1

74. Glycerophosphocholine Phosphodiesterase
   h2o + sn-glycero-3-phosphocholine -> proton + choline c5h14no + glycerol 2-phosphate  (cytosol)
   Genes: Gpcpd1

75. Hydroxy alkyl chain synthasis
   2 proton + 2 nicotinamide adenine dinucleotide phosphate - reduced + rtotalcoa <-> coenzyme a + 2 nicotinamide adenine dinucleotide phosphate + hydroxy alkyl chain  (peroxisome)

76. alkylglycerone phosphate synthase
   Dihydroxyacetone phosphate acyl ester + hydroxy alkyl chain -> proton + 1-alkyldihydroxyacetone phosphate + rtotal  (peroxisome)
   Genes: Agps

77. dilysocardiolipin acyltransferase
   proton + rtotalcoa c + 2,2'-dilysocardiolipin -> coenzyme a + monolysocardiolipin  (cytosol)
   Genes: Lclat1

78. phospholipase A2 (monolysocardiolipin)
   h2o + monolysocardiolipin -> 2 proton + r total 2 position + 2,2'-dilysocardiolipin  (cytosol)
   Genes: Pla2g4a or Pla2g4c or Pla2g4d or Pla2g4e or Pla2g4f or Pla2g6 or Pnpla1 or Pla2g4b

79. alkaline phosphatase, EC 3.1.3, 3.1.3.1, 3.1.3.2
   h2o + dihydroxyacetone phosphate -> phosphate + glycerone, dihydroxyacetone  (cytosol)
   Genes: LOC100751774 or Alpl or LOC100751196 or LOC113833527 or LOC100750903

80. dihydroxyacetone kinase, EC 2.7.1.29
   atp c10h12n5o13p3 + glycerone, dihydroxyacetone -> proton + adp c10h12n5o10p2 + dihydroxyacetone phosphate  (cytosol)
   Genes: Tkfc

Genes: Gpd1, Gpd1l, Pemt, Gk5, Gpcpd1, Pgs1, Crls1, Lcat, Pld1, Pld3, Pld2, Pld4, Lypla2, Pnpla6, Pla2g15, Pla2g4a, Pnpla7, Pnpla8, Plb1, Aspg, Clcf1, LOC100758702, Far1, Agps, Cept1, Selenoi, Lpcat2, Lpcat3, LOC103161085, Lpcat4, Tkfc, Lypla1, LOC100759021, Pafah2, LOC100774126, Pafah1b3, Pafah1b1, LOC100768815, Lpgat1, Pcyt2, Ptpmt1, LOC100750926, Pip5k1a, Pip5k1c, Pi4kb, Pi4k2a, Pi4ka, Pla2g4c, Pla2g4d, Pla2g4e, Pla2g4f, Pla2g6, Pnpla1, LOC100768312, Pla2g4b, Pla2g5, Pla2g12a, Pla2g2f, Pla2g2d, Pla2g10, Pla2g2e, Pla2g2a, Pla2g3, Pisd, Ptdss1, LOC100763873, Ptdss2, Akr1a1, Agk, Agpat5, Gpat2, Agpat4, Abhd5, Mboat2, Gpat3, Agpat2, Agpat1, Agpat3, Lclat1, Ctsa, Glb1, Galns, Neu1, Psap, Gm2a, Gla, Gde1, Gdpd2, Hexa, LOC100756951, LOC100756663, LOC100766960, Plpp3, Plpp1, Plpp2, Plpp5, Plpp7, Mboat1, Mboat7, Ddhd1, Pla1a, LOC100761323, Sgpl1, Gpam, Gpat4, LOC100751774, Alpl, LOC100751196, LOC113833527, LOC100750903, Cdipt, Cds1, Cds2, Chpt1, Pcyt1a, Pcyt1b, Etnk2, Etnk1, Chkb, Chka

Subsystem: GLYCEROPHOSPHOLIPID METABOLISM